Path2Models BMID000000141034: Novobiocin biosynthesis
Organism: Desulfitobacterium hafniense (strain DCB-2 / DSM 10664)
2 reactions and 5 genes.
The model assigns no subsystems; reactions are grouped by the KEGG pathway of their KEGG reaction, so a group may be only a fragment of its pathway. Arrows are two-way because the pipeline did not curate directions.

1. L-tyrosine:2-oxoglutarate aminotransferase, EC 2.6.1.1, 2.6.1.5, 2.6.1.57, 2.6.1.9
   2-oxoglutarate + L-tyrosine zwitterion <-> 3-(4-hydroxyphenyl)pyruvate + L-glutamate  (intracellular)
   Genes: Dhaf_2311 or Dhaf_1493 or MetaCyc_GCV8_3360_MONOMER

2. Prephenate:NAD+ oxidoreductase(decarboxylating), EC 1.3.1.12, 1.3.1.43, 1.3.1.52
   prephenate + NAD(+) <-> NADH(2-) + CO(2) + 3-(4-hydroxyphenyl)pyruvate  (intracellular)
   Genes: Dhaf_3393 or MetaCyc_GCV8_3467_MONOMER

Genes: Dhaf_2311, Dhaf_1493, MetaCyc_GCV8_3360_MONOMER, Dhaf_3393, MetaCyc_GCV8_3467_MONOMER